Pathway: Histidine metabolism - Leptospira borgpetersenii JB197
KEGG pathway lbj00340
Organism: Leptospira borgpetersenii JB197 (Prokaryotes > Bacteria > Spirochaetota > Leptospira)
The steps and any description are KEGG's general ones. This genome's genes are matched to them by orthology.
Class: Metabolism > Amino acid metabolism

[Histidine biosynthesis, PRPP => histidine (module M00026, partly present)]
(1) 5-Phospho-alpha-D-ribose 1-diphosphate <=> 1-(5-Phospho-D-ribosyl)-ATP. 1-(5-Phospho-D-ribosyl)-ATP + Diphosphate <=> ATP + 5-Phospho-alpha-D-ribose 1-diphosphate (R01071, EC 2.4.2.17). Catalysed by ATP phosphoribosyltransferase: hisG (LBJ_0938); ATP phosphoribosyltransferase regulatory subunit: LBJ_2685.
(2) 1-(5-Phospho-D-ribosyl)-ATP => Phosphoribosyl-AMP. 1-(5-Phospho-D-ribosyl)-ATP + H2O <=> Phosphoribosyl-AMP + Diphosphate (R04035, EC 3.6.1.31). Catalysed by phosphoribosyl-ATP pyrophosphohydrolase: LBJ_0473.
(3) Phosphoribosyl-AMP => 5-(5-Phospho-D-ribosylaminoformimino)-1-(5-phosphoribosyl)-imidazole-4-carboxamide. Phosphoribosyl-AMP + H2O <=> 5-(5-Phospho-D-ribosylaminoformimino)-1-(5-phosphoribosyl)-imidazole-4-carboxamide (R04037, EC 3.5.4.19). Catalysed by phosphoribosyl-AMP cyclohydrolase: hisI (LBJ_0634).
(4) 5-(5-Phospho-D-ribosylaminoformimino)-1-(5-phosphoribosyl)-imidazole-4-carboxamide <=> N-(5'-Phospho-D-1'-ribulosylformimino)-5-amino-1-(5''-phospho-D-ribosyl)-4-imidazolecarboxamide (R04640, EC 5.3.1.16). Catalysed by phosphoribosylformimino-5-aminoimidazole carboxamide ribotide isomerase: hisA (LBJ_0103).
(5) N-(5'-Phospho-D-1'-ribulosylformimino)-5-amino-1-(5''-phospho-D-ribosyl)-4-imidazolecarboxamide => D-erythro-1-(Imidazol-4-yl)glycerol 3-phosphate. N-(5'-Phospho-D-1'-ribulosylformimino)-5-amino-1-(5''-phospho-D-ribosyl)-4-imidazolecarboxamide + L-Glutamine <=> D-erythro-1-(Imidazol-4-yl)glycerol 3-phosphate + 1-(5'-Phosphoribosyl)-5-amino-4-imidazolecarboxamide + L-Glutamate (R04558, EC 4.3.2.10). Catalysed by imidazole glycerol-phosphate synthase subunit HisF: hisF-2 (LBJ_1158), hisF-1 (LBJ_1659); imidazole glycerol-phosphate synthase subunit HisH: hisH-1 (LBJ_0102), hisH-2 (LBJ_1157).
(6) D-erythro-1-(Imidazol-4-yl)glycerol 3-phosphate => 3-(Imidazol-4-yl)-2-oxopropyl phosphate. D-erythro-1-(Imidazol-4-yl)glycerol 3-phosphate <=> 3-(Imidazol-4-yl)-2-oxopropyl phosphate + H2O (R03457, EC 4.2.1.19). Catalysed by imidazoleglycerol-phosphate dehydratase: hisB (LBJ_0101).
(7) 3-(Imidazol-4-yl)-2-oxopropyl phosphate <=> L-Histidinol phosphate. L-Histidinol phosphate + 2-Oxoglutarate <=> 3-(Imidazol-4-yl)-2-oxopropyl phosphate + L-Glutamate (R03243, EC 2.6.1.9). Catalysed by histidinol-phosphate aminotransferase: hisC (LBJ_2219).
(8) L-Histidinol phosphate => L-Histidinol. Reaction R03013. No gene is listed for this step.
(9) L-Histidinol => L-Histidinal. L-Histidinol + NAD+ <=> L-Histidinal + NADH + H+ (R03012, EC 1.1.1.23). Catalysed by histidinol dehydrogenase: hisD (LBJ_1668).
(10) L-Histidinal => L-Histidine. L-Histidinal + H2O + NAD+ <=> L-Histidine + NADH + H+ (R01163, EC 1.1.1.23). Catalysed by histidinol dehydrogenase: hisD.

[Further reactions]
* Imidazole-4-acetaldehyde => Imidazole-4-acetate. Imidazole-4-acetaldehyde + NAD+ + H2O <=> Imidazole-4-acetate + NADH + H+ (R04065, EC 1.2.1.3). Catalysed by aldehyde dehydrogenase (NAD+): LBJ_0465.
